Cardiolipin Biosynthesis CL(10:0/15:1(9Z)/18:1(9Z)/23:1(9Z)) (SMP0004312, PW005110)

Organism: Saccharomyces cerevisiae
Category: Metabolic

Description:
The biosynthesis of cardiolipin (CL) begins in the endoplasmic reticulum. Glycerone phosphate interacts with an NADPH resulting in the release of NADP and glycerol 3-phosphate. Glycerol 3-phosphate reacts with glycerol-3-phosphate O-acyltransferase resulting in the release of 1-acyl-sn-glycerol 3-phosphate (lysophosphatidic acid or LysoPA). The resulting compound reacts with an acyl-CoA via lysophosphatidate acyltransferase, resulting in the release of a phosphatidic acid (PA or 1,2-diacyl-sn-glycerol 3-phosphate). Phosphatidic acid is transported to the mitochondrial outer membrane. Once in, it gets transported into the mitochondrial inner membrane. The phosphatidic acid reacts with cytidine triphosphate through a phosphatidate cytidyltransferase resulting in the release of a CDP-diacylglycerol (CDP-DG). The resulting compound reacts with a glycerol 3-phosphate through a CDP-diacylglycerol-glycerol-3-phosphate 3-phosphatidyltransferase resulting in the release of cytidine monophosphate and phosphatidylglycerophosphate (PGP). PGP reacts with phosphatidylglycerophosphatase GEP4 resulting in the release of phosphatidylglycerol (PG). PG reacts with a CDP-DG through a cardiolipin synthase resulting in the release of CL and cytidine monophosphate. Cardiolipin remodelling begins with the removal of an acyl chain to form 1-monolysocardiolipin (1-MLCL) via the lipase Cld1p. This is followed by the enzyme Taz1p transferring an acyl chain from a phospholipid (e.g. phosphatidylcholine) to reform cardiolipin.

Proteins:
Glycerol-3-phosphate O-acyltransferase 2 (GPT2, P36148); Glycerol-3-phosphate O-acyltransferase 1 (SCT1, P32784); acyl-CoA:lyso-phospholipid acyltransferase (ALE1, Q08548); Probable 1-acyl-sn-glycerol-3-phosphate acyltransferase (SLC1, P33333); Lipase 4 (TGL4, P36165); Lysophosphatidic acid:oleoyl-CoA acyltransferase 1 (LOA1, Q06508); Lipase 5 (TGL5, Q12043); CDP-diacylglycerol--glycerol-3-phosphate 3-phosphatidyltransferase (PGS1, P25578); Phosphatidate cytidylyltransferase, mitochondrial (TAM41, P53230); Phosphatidylglycerophosphatase GEP4, mitochondrial (GEP4, P38812); Protein UPS1, mitochondrial (UPS1, Q05776); Mitochondrial distribution and morphology protein 34 (MDM34, P53083); Phosphatidate cytidylyltransferase (CDS1, P38221); Mitochondrial distribution and morphology protein 35 (MDM35, O60200); Maintenance of mitochondrial morphology protein 1 (MMM1, P41800); Mitochondrial distribution and morphology protein 10 (MDM10, P18409); Mitochondrial distribution and morphology protein 12 (MDM12, Q92328); Cardiolipin synthase (CMP-forming) (CRD1, Q07560); lipase Cldp1 (CENPK1137D_3078, N1P9W4); transacylase Taz1p (CENPK1137D_1833, N1NWI7)

Metabolites:
(2E)-Hexadecenoyl-CoA; 1-MLCL(0:0/10:0/15:1(9Z)/18:1(9Z)); 1-palmitoylglycerol 3-phosphate; 2-MLCL(10:0/15:1(9Z)/18:1(9Z)/0:0); CDP-DG(10:0/15:1(9Z)); CDP-DG(18:1(9Z)/23:1(9Z)); CL(10:0/15:1(9Z)/18:1(9Z)/23:1(9Z)); Coenzyme A; Cytidine monophosphate; Cytidine triphosphate; Glycerol 3-phosphate; Glycerone phosphate; Hydrogen Ion; NADP; NADPH; PA(10:0/15:1(9Z)); PG(16:0/16:0); PGP(16:0/16:0); Palmityl-CoA; Phosphate; Pyrophosphate; Water

Steps:
1. Hydrogen Ion + Glycerone phosphate + NADPH => NADP + Glycerol 3-phosphate
2. (2E)-Hexadecenoyl-CoA + Glycerol 3-phosphate => Coenzyme A + 1-palmitoylglycerol 3-phosphate; catalyst: Glycerol-3-phosphate O-acyltransferase (GPT2, SCT1)
3. Palmityl-CoA + 1-palmitoylglycerol 3-phosphate => Coenzyme A + PA(10:0/15:1(9Z)); catalyst: oleoyl-CoA: lysophosphatidate acyltransferase (LOA1, ALE1, TGL4, SLC1, TGL5)
4. Transport: PA(10:0/15:1(9Z)) [Endoplasmic Reticulum] => PA(10:0/15:1(9Z)) [Mitochondrial Outer Membrane]; transporter: ERMES COMPLEX (MMM1, MDM12, MDM10, MDM34)
5. Transport: PA(10:0/15:1(9Z)) [Mitochondrial Outer Membrane] => PA(10:0/15:1(9Z)) [Inner Membrane]; transporter: Ups1/Mdm35p heterodimer (UPS1, MDM35)
6. Cytidine triphosphate + PA(10:0/15:1(9Z)) + Hydrogen Ion => Pyrophosphate + CDP-DG(10:0/15:1(9Z)); catalyst: Phosphatidate cytidylyltransferase (CDS1, TAM41); EC 2.7.7.41
7. Glycerol 3-phosphate + CDP-DG(10:0/15:1(9Z)) => Cytidine monophosphate + PGP(16:0/16:0) + Hydrogen Ion; catalyst: CDP-diacylglycerol--glycerol-3-phosphate 3-phosphatidyltransferase (PGS1); EC 2.7.8.5
8. Water + PGP(16:0/16:0) => PG(16:0/16:0) + Phosphate; catalyst: Phosphatidylglycerophosphatase GEP4, mitochondrial (GEP4); EC 3.1.3.27
9. PG(16:0/16:0) + CDP-DG(18:1(9Z)/23:1(9Z)) => Cytidine monophosphate + Hydrogen Ion + CL(10:0/15:1(9Z)/18:1(9Z)/23:1(9Z)); catalyst: Cardiolipin synthase (CMP-forming) (CRD1); EC 2.7.8.41
10. CL(10:0/15:1(9Z)/18:1(9Z)/23:1(9Z)) => CL(10:0/15:1(9Z)/18:1(9Z)/23:1(9Z)) (the change is not specified)
11. CL(10:0/15:1(9Z)/18:1(9Z)/23:1(9Z)) => 1-MLCL(0:0/10:0/15:1(9Z)/18:1(9Z)); catalyst: lipase Cldp1 (CENPK1137D_3078)
12. 1-MLCL(0:0/10:0/15:1(9Z)/18:1(9Z)) => 2-MLCL(10:0/15:1(9Z)/18:1(9Z)/0:0)
13. 2-MLCL(10:0/15:1(9Z)/18:1(9Z)/0:0) => 2-MLCL(10:0/15:1(9Z)/18:1(9Z)/0:0) (the change is not specified)
14. 2-MLCL(10:0/15:1(9Z)/18:1(9Z)/0:0) => CL(10:0/15:1(9Z)/18:1(9Z)/23:1(9Z)); catalyst: transacylase Taz1p (CENPK1137D_1833)